Lipopolysaccharide biosynthesis in Nitrosomonas eutropha
Subsystem of 916.0 (lanl/friendlyNets), a genome-scale metabolic model of Nitrosomonas eutropha. It holds 18 reactions and 5 genes.
The model file names no subsystems; reactions are grouped by the subsystem or pathway that their identifiers have in BiGG, VMH, KEGG or MetaCyc, so a group may be only a fragment of its pathway.

1. (R)-3-Hydroxytetradecanoly-[acyl-carrier-protein]:UDP-N-acetyl-glucosamine 3-O-(3-hydroxytetradecanoyl)transferase, EC 2.3.1.129
   UDP-N-acetylglucosamine + H+ + HMA → UDP-3-O-(beta-hydroxymyristoyl)-N-acetylglucosamine + ACP  (cytosol)
   Genes: SFU75172.1 or SFU64715.1 or SFU64869.1

2. UDP-3-O-[(3R)-3-hydroxymyristoyl]-N-acetylglucosamine amidohydrolase, EC 3.5.1.108
   H2O + UDP-3-O-(beta-hydroxymyristoyl)-N-acetylglucosamine → Acetate + UDP-3-O-(beta-hydroxymyristoyl)-D-glucosamine  (cytosol)

3. (3R)-3-hydroxymyristoyl-[acyl-carrier protein]:UDP-3-O-[(3R)-3-hydroxymyristoyl]-alpha-D-glucosamine N-acetyltransferase, EC 2.3.1.191
   UDP-3-O-(beta-hydroxymyristoyl)-D-glucosamine + HMA → UDP-2,3-bis(3-hydroxytetradecanoyl)glucosamine + ACP  (cytosol)

4. UDP-2,3-bis(3-hydroxytetradecanoyl)glucosamine:2,3-bis-(3-hydroxytetradecanoyl)-alpha-D-glucosaminyl-1-phosphate 2,3-bis(3-hydroxytetradecanoyl)-glucosaminyltransferase, EC 2.4.1.182
   UDP-2,3-bis(3-hydroxytetradecanoyl)glucosamine + Lipid X → UDP + Lipid A disaccharide  (cytosol)

5. ATP:2,3,2',3'-tetrakis(3-hydroxytetradecanoyl)-D-glucosaminyl-beta-D-1,6-glucosaminyl-alpha-phosphate 4-O'-phosphotransferase, EC 2.7.1.130
   Lipid A disaccharide + ATP → Lipid IV(A) + ADP + H+  (cytosol)
   Genes: SFU75182.1

6. CMP-3-deoxy-D-manno-oct-2-ulosonate:lipid IVA 3-deoxy-D-manno-oct-2-ulosonate transferase, EC 2.4.99.12
   CMP-KDO + Lipid IV(A) → CMP + H+ + KDO-lipid IV(A)  (cytosol)

7. CMP-3-deoxy-D-manno-oct-2-ulosonate:(KDO)-lipid IVA 3-deoxy-D-manno-oct-2-ulosonate transferase, EC 2.4.99.13
   KDO-lipid IV(A) + CMP-KDO → CMP + H+ + kdo2-lipid iva  (cytosol)

8. Endotoxin Synthesis (lauroyl transferase), EC 2.3.1.-, 2.3.1.241
   kdo2-lipid iva + Dodecanoyl-ACP → Lauroyl-KDO2-lipid IV(A) + ACP  (cytosol)

9. Endotoxin Synthesis (myristoyl transferase), EC 2.3.1.-
   Lauroyl-KDO2-lipid IV(A) + Myristoyl-ACP → kdo2-lipid a + ACP  (cytosol)

10. UDP-2,3-bis[(3R)-3-hydroxymyristoyl]-alpha-D-glucosamine 2,3-bis[(3R)-3-hydroxymyristoyl]-beta-D-glucosaminyl 1-phosphate phosphohydrolase, EC 3.6.1.54
   H2O + UDP-2,3-bis(3-hydroxytetradecanoyl)glucosamine → 2 H+ + UMP + Lipid X  (cytosol)

11. phosphoenolpyruvate:D-arabinose-5-phosphate C-(1-carboxyvinyl)transferase (phosphate-hydrolysing, 2-carboxy-2-oxoethyl-forming), EC 2.5.1.55, 4.1.2.16
   H2O + Phosphoenolpyruvate + D-Arabinose5-phosphate → 3-Deoxy-D-manno-octulosonate8-phosphate + Phosphate  (cytosol)

12. 3-Deoxy-D-manno-octulosonate-8-phosphate 8-phosphohydrolase, EC 3.1.3.45
   H2O + 3-Deoxy-D-manno-octulosonate8-phosphate → Phosphate + KDO  (cytosol)

13. CTP:3-deoxy-D-manno-octulosonate cytidylyltransferase, EC 2.7.7.38
   KDO + CTP → CMP-KDO + PPi + H+  (cytosol)
   Genes: SFU64151.1

14. D-glycero-beta-D-manno-heptose-7-phosphate aldose-ketose-isomerase, EC 5.3.1.28
   Sedoheptulose7-phosphate → D-Glycero-D-manno-heptose7-phosphate  (cytosol)

15. ATP:D-glycero-beta-D-manno-heptose 7-phosphate 1-phosphotransferase, EC 2.7.1.167
   D-Glycero-D-manno-heptose7-phosphate + ATP → D-Glycero-D-manno-heptose1-7-bisphosphate + ADP + H+  (cytosol)

16. D-glycero-beta-D-manno-heptose 1,7-bisphosphate 7-phosphohydrolase, EC 3.1.3.82
   H2O + D-Glycero-D-manno-heptose1-7-bisphosphate → D-Glycero-D-manno-heptose1-phosphate + Phosphate  (cytosol)

17. ATP:D-glycero-beta-D-manno-heptose 1-phosphate adenylyltransferase, EC 2.7.7.70
   ATP + D-Glycero-D-manno-heptose1-phosphate → ADP-D-glycero-D-manno-heptose + PPi  (cytosol)

18. ADP-D-glycero-D-manno-heptose 6-epimerase, EC 5.1.3.20
   ADP-D-glycero-D-manno-heptose → ADP-L-glycero-D-manno-heptose  (cytosol)